Path2Models BMID000000140326: D-Arginine and D-ornithine metabolism
Organism: Kosmotoga olearia (strain TBF 19.5.1)
3 reactions and 1 gene.
The model assigns no subsystems; reactions are grouped by the KEGG pathway of their KEGG reaction, so a group may be only a fragment of its pathway. Arrows are two-way because the pipeline did not curate directions.

1. D-Arginine:2-oxoglutarate aminotransferase, EC 2.6.1.21
   D-argininium(1+) + a 2-oxocarboxylate <-> 5-guanidino-2-oxopentanoate + a D-amino acid  (intracellular)
   Genes: Kole_0085

2. D-Ornithine:2-oxoglutarate aminotransferase, EC 2.6.1.21
   D-ornithinium(1+) + a 2-oxocarboxylate <-> 5-amino-2-oxopentanoic acid zwitterion + a D-amino acid  (intracellular)
   Genes: Kole_0085

3. D-Ornithine:oxygen oxidoreductase (deaminating), EC 1.4.3.3
   NH4(+) + 5-amino-2-oxopentanoic acid zwitterion + hydrogen peroxide <-> D-ornithinium(1+) + H2O + dioxygen  (intracellular)
   Genes: Kole_0085